Organism: Homo sapiens
Category: Metabolic

Reactions:
1. NADH + Dihydroxyacetone phosphate + Hydrogen Ion => NAD + Glycerol 3-phosphate; catalyst: Glycerol-3-phosphate dehydrogenase [NAD(+)], cytoplasmic (GPD1)
2. Anteisoheneicosanoyl-CoA + Glycerol 3-phosphate => Coenzyme A + LPA(a-21:0/0:0); catalyst: Glycerol-3-phosphate acyltransferase 1, mitochondrial (GPAM)
3. Isotridecanoyl-CoA + LPA(a-21:0/0:0) => Coenzyme A + PA(a-21:0/i-13:0); catalyst: 1-acyl-sn-glycerol-3-phosphate acyltransferase alpha (AGPAT1)
4. Water + PA(a-21:0/i-13:0) => DG(a-21:0/i-13:0/0:0) + Phosphate; catalyst: Phosphatidate phosphatase LPIN1 (LPIN1)
5. DG(a-21:0/i-13:0/0:0) + Pentadecanoyl-CoA => Coenzyme A + TG(a-21:0/i-13:0/15:0); catalyst: Diacylglycerol O-acyltransferase 1 (DGAT1)

Linked pathways:
Glycolysis via Dihydroxyacetone phosphate

Proteins:
Glycerol-3-phosphate acyltransferase 1, mitochondrial (GPAM, Q9HCL2); Glycerol-3-phosphate dehydrogenase [NAD(+)], cytoplasmic (GPD1, P21695); 1-acyl-sn-glycerol-3-phosphate acyltransferase alpha (AGPAT1, Q99943); Diacylglycerol O-acyltransferase 1 (DGAT1, O75907); Phosphatidate phosphatase LPIN1 (LPIN1, Q14693)

Metabolites:
Anteisoheneicosanoyl-CoA; Coenzyme A; DG(a-21:0/i-13:0/0:0); Dihydroxyacetone phosphate; Glycerol 3-phosphate; Hydrogen Ion; Isotridecanoyl-CoA; LPA(a-21:0/0:0); NAD; NADH; PA(a-21:0/i-13:0); Pentadecanoyl-CoA; Phosphate; TG(a-21:0/i-13:0/15:0); Water

Description:
A triglyceride (TG, triacylglycerol, TAG, or triacylglyceride) is an ester derived from glycerol and three fatty acids. Triglycerides are the main constituents of body fat in humans and other animals, as well as vegetable fat. They are also present in the blood to enable the bidirectional transference of adipose fat and blood glucose from the liver, and are a major component of human skin oils. (Wikipedia) De novo biosynthesis of triglycerides is also known as the phosphatidic acid pathway, and it is mainly associated with the liver and adipose tissue. All membrane-localized enzymes are coloured dark green in the image. First, dihydroxyacetone phosphate (or glycerone phosphate) from glycolysis is used by the cytosolic enzyme glycerol-3-phosphate dehydrogenase [NAD(+)] to synthesize sn-glycerol 3-phosphate. Second, the mitochondrial outer membrane enzyme glycerol-3-phosphate acyltransferase esterifies an acyl-group to the sn-1 position of sn-glycerol 3-phosphate to form 1-acyl-sn-glycerol 3-phosphate (lysophosphatidic acid or LPA). The next three steps are localized to the endoplasmic reticulum membrane. The enzyme 1-acyl-sn-glycerol-3-phosphate acyltransferase converts LPA into phosphatidic acid (1,2-diacyl-sn-glycerol 3-phosphate) by esterifying an acyl-group to the sn-2 position of the glycerol backbone. Next, magnesium-dependent phosphatidate phosphatase catalyzes the conversion of phosphatidic acid into diacylglycerol. Last, the enzyme diacylglycerol O-acyltransferase synthesizes triacylglycerol from diacylglycerol and a fatty acyl-CoA.

References:
PMID 18238778, PMID 21873652, PMID 16214399, PMID 8944226, PMID 24549054, PMID 7772607, PMID 14702039, PMID 17974005

Pathway: De Novo Triacylglycerol Biosynthesis TG(a-21:0/i-13:0/15:0) (SMP0038420, PW039324)